Transport, Inner Membrane in Advenella mimigardefordensis DPN7
Subsystem of KBase model GCF_000521505.1, a genome-scale metabolic model of Advenella mimigardefordensis DPN7. It holds 47 reactions and 144 genes.
The model file names no subsystems; reactions are grouped by the subsystem or pathway that their identifiers have in BiGG, VMH, KEGG or MetaCyc, so a group may be only a fragment of its pathway.

1. ornithine transport via ABC system (rxn05156_c0), EC 3.6.3.21
   H2O [cytosol] + ATP [cytosol] + Ornithine [extracellular space] → ADP [cytosol] + Phosphate [cytosol] + Ornithine [cytosol] + H+ [cytosol]
   Genes: MIM_RS09195 and MIM_RS14885 and MIM_RS06305 and MIM_RS02010

2. Cob(1)alamin transport via ABC system (rxn10147_c0), EC 3.6.3.33
   H2O [cytosol] + ATP [cytosol] + Cbl [extracellular space] → ADP [cytosol] + Phosphate [cytosol] + H+ [cytosol] + Cbl [cytosol]
   Genes: MIM_RS19565

3. D-glucosamine transport via PEP:Pyr PTS (rxn05569_c0)
   Phosphoenolpyruvate [cytosol] + GLUM [extracellular space] ⇌ Pyruvate [cytosol] + D-Glucosamine phosphate [cytosol]
   Genes: MIM_RS11515

4. D-fructose transport via PEP:Pyr PTS (rxn05560_c0)
   Phosphoenolpyruvate [cytosol] + D-Fructose [extracellular space] ⇌ Pyruvate [cytosol] + D-fructose-1-phosphate [cytosol]
   Genes: MIM_RS11515

5. mannitol transport via PEP:Pyr PTS (rxn05617_c0)
   Phosphoenolpyruvate [cytosol] + D-Mannitol [extracellular space] ⇌ Pyruvate [cytosol] + D-mannitol-1-phosphate [cytosol]
   Genes: MIM_RS11515

6. maltose transport via PEP:Pyr PTS (rxn05607_c0)
   Phosphoenolpyruvate [cytosol] + Maltose [extracellular space] ⇌ Pyruvate [cytosol] + maltose-6-phosphate [cytosol]
   Genes: MIM_RS11515

7. sucrose transport via PEP:Pyr PTS (rxn05655_c0)
   Phosphoenolpyruvate [cytosol] + Sucrose [extracellular space] ⇌ Pyruvate [cytosol] + 6-Phosphosucrose [cytosol]
   Genes: MIM_RS11515

8. Galactitol transport via PEP:Pyr PTS (rxn05567_c0)
   Phosphoenolpyruvate [cytosol] + Dulcose [extracellular space] ⇌ Pyruvate [cytosol] + Galactitol 1-phosphate [cytosol]
   Genes: MIM_RS11515

9. N-Acetyl-D-glucosamine transport via PEP:Pyr PTS (rxn05485_c0)
   Phosphoenolpyruvate [cytosol] + N-Acetyl-D-glucosamine [extracellular space] ⇌ Pyruvate [cytosol] + N-Acetyl-D-glucosamine 6-phosphate [cytosol]
   Genes: MIM_RS11515

10. arbutin transport via PEP:Pyr PTS (rxn05501_c0)
   Phosphoenolpyruvate [cytosol] + Ursin [extracellular space] ⇌ Pyruvate [cytosol] + Arbutin-6P [cytosol]
   Genes: MIM_RS11515

11. D-sorbitol transport via PEP:Pyr PTS (rxn10184_c0)
   Phosphoenolpyruvate [cytosol] + Sorbitol [extracellular space] ⇌ Pyruvate [cytosol] + Sorbitol 6-phosphate [cytosol]
   Genes: MIM_RS11515

12. D-mannose transport via PEP:Pyr PTS (rxn05610_c0)
   Phosphoenolpyruvate [cytosol] + D-Mannose [extracellular space] ⇌ Pyruvate [cytosol] + D-mannose-6-phosphate [cytosol]
   Genes: MIM_RS11515

13. D-glucose transport via PEP:Pyr PTS (rxn05226_c0)
   D-Glucose [extracellular space] + Phosphoenolpyruvate [cytosol] ⇌ Pyruvate [cytosol] + D-glucose-6-phosphate [cytosol]
   Genes: MIM_RS11515

14. trehalose transport via PEP:Pyr PTS (rxn02005_c0)
   Phosphoenolpyruvate [cytosol] + TRHL [extracellular space] ⇌ Pyruvate [cytosol] + Trehalose 6-phosphate [cytosol]
   Genes: MIM_RS11515

15. ATP phosphohydrolase (glycerol-3-phosphate-importing) (rxn05158_c0), EC 3.6.3.20, 7.6.2.j
   H2O [cytosol] + ATP [cytosol] + Glycerol-3-phosphate [extracellular space] → ADP [cytosol] + Phosphate [cytosol] + H+ [cytosol] + Glycerol-3-phosphate [cytosol]
   Genes: (MIM_RS00320 and MIM_RS10020) or (MIM_RS17305 and MIM_RS10035 and MIM_RS05975) or (MIM_RS10025 and MIM_RS00315) or MIM_RS10030

16. nonpolar-amino-acid-transporting ATPase (rxn05161_c0), EC 3.6.3.22
   H2O [cytosol] + ATP [cytosol] + L-Leucine [extracellular space] → ADP [cytosol] + Phosphate [cytosol] + H+ [cytosol] + L-Leucine [cytosol]
   Genes: (MIM_RS01060 and MIM_RS07375 and MIM_RS21060 and MIM_RS11895 and MIM_RS10065 and MIM_RS12705 and MIM_RS10630 and MIM_RS10900 and MIM_RS00630 and MIM_RS03665 and MIM_RS17200 and MIM_RS20780 and MIM_RS18770) or (MIM_RS21080 and MIM_RS10015 and MIM_RS01040) or (MIM_RS10910 and MIM_RS00620 and MIM_RS01050 and MIM_RS03655 and MIM_RS11885 and MIM_RS21070 and MIM_RS10055 and MIM_RS20765) or (MIM_RS21065 and MIM_RS10060 and MIM_RS11890 and MIM_RS10635 and MIM_RS20785 and MIM_RS00625 and MIM_RS03645 and MIM_RS10895 and MIM_RS18495 and MIM_RS12710 and MIM_RS01055 and MIM_RS07370) or (MIM_RS21075 and MIM_RS12715 and MIM_RS01045 and MIM_RS20770 and MIM_RS10645 and MIM_RS07360 and MIM_RS17210 and MIM_RS18485 and MIM_RS00615 and MIM_RS03650 and MIM_RS10050 and MIM_RS10905)

17. nonpolar-amino-acid-transporting ATPase (rxn05219_c0), EC 3.6.3.22
   H2O [cytosol] + ATP [cytosol] + L-Methionine [extracellular space] → ADP [cytosol] + Phosphate [cytosol] + L-Methionine [cytosol] + H+ [cytosol]
   Genes: MIM_RS00230 and MIM_RS00240 and MIM_RS21145 and MIM_RS21150

18. succinate transport via proton symport (2 H) (rxn10154_c0)
   Succinate [extracellular space] + 2 H+ [extracellular space] ⇌ Succinate [cytosol] + 2 H+ [cytosol]
   Genes: MIM_RS04540

19. ATP phosphohydrolase (polar-amino-acid-importing) (rxn05164_c0), EC 3.6.3.21
   H2O [cytosol] + ATP [cytosol] + L-Histidine [extracellular space] → ADP [cytosol] + Phosphate [cytosol] + H+ [cytosol] + L-Histidine [cytosol]
   Genes: (MIM_RS04555 and MIM_RS02015 and MIM_RS14880) or (MIM_RS02025 and MIM_RS04565) or (MIM_RS02020 and MIM_RS14875 and MIM_RS04560)

20. ethanesulfonate transport via ABC system (rxn05552_c0)
   H2O [cytosol] + ATP [cytosol] + ethanesulfonate [extracellular space] → ADP [cytosol] + Phosphate [cytosol] + H+ [cytosol] + ethanesulfonate [cytosol]
   Genes: MIM_RS18730 and MIM_RS00800 and MIM_RS17905 and MIM_RS18715 and MIM_RS00810 and MIM_RS00830 and MIM_RS08870 and MIM_RS00805 and MIM_RS00835 and MIM_RS17895 and MIM_RS02080 and MIM_RS00145 and MIM_RS18875 and MIM_RS18725 and MIM_RS18865 and MIM_RS18720 and MIM_RS02085 and MIM_RS17900 and MIM_RS00150 and MIM_RS03290

21. ATP phosphohydrolase (taurine-importing) (rxn05172_c0), EC 3.6.3.36, 3.A.1.17.-
   H2O [cytosol] + ATP [cytosol] + Taurine [extracellular space] → ADP [cytosol] + Phosphate [cytosol] + H+ [cytosol] + Taurine [cytosol]
   Genes: (MIM_RS18730 and MIM_RS00800 and MIM_RS08870 and MIM_RS17905 and MIM_RS00810 and MIM_RS00830 and MIM_RS00805 and MIM_RS18715 and MIM_RS17895 and MIM_RS02080 and MIM_RS00835 and MIM_RS00145 and MIM_RS18875 and MIM_RS18725 and MIM_RS18720 and MIM_RS18865 and MIM_RS02085 and MIM_RS17900 and MIM_RS00150 and MIM_RS03290) or MIM_RS00140 or (MIM_RS19395 and MIM_RS02435) or (MIM_RS19400 and MIM_RS02430 and MIM_RS20470) or (MIM_RS02440 and MIM_RS19390)

22. 2-dehydro-3-deoxy-D-gluconate transport via proton symport, reversible (rxn05681_c0)
   H+ [extracellular space] + 2-keto-3-deoxygluconate [extracellular space] ⇌ H+ [cytosol] + 2-keto-3-deoxygluconate [cytosol]
   Genes: MIM_RS19675

23. spermidine transport via ABC system (rxn05175_c0), EC 3.6.3.31
   H2O [cytosol] + ATP [cytosol] + Spermidine [extracellular space] → ADP [cytosol] + Phosphate [cytosol] + H+ [cytosol] + Spermidine [cytosol]
   Genes: MIM_RS04500 and MIM_RS18135 and MIM_RS20680 and MIM_RS07970 and MIM_RS19035 and MIM_RS20670 and MIM_RS18130 and MIM_RS01980 and MIM_RS20070 and MIM_RS20675 and MIM_RS05990 and MIM_RS07975 and MIM_RS07965 and MIM_RS20665

24. Pantothenate sodium symporter (rxn10180_c0)
   PAN [extracellular space] + Na+ [extracellular space] ⇌ PAN [cytosol] + Na+ [cytosol]
   Genes: MIM_RS18560

25. D-methionine transport via ABC system (rxn05183_c0), EC 7.4.2.j
   H2O [cytosol] + ATP [cytosol] + D-Methionine [extracellular space] → ADP [cytosol] + Phosphate [cytosol] + H+ [cytosol] + D-Methionine [cytosol]
   Genes: MIM_RS00230 and MIM_RS00240 and MIM_RS21145 and MIM_RS21150

26. ATP phosphohydrolase (polar-amino-acid-importing) (rxn05151_c0), EC 3.6.3.21
   H2O [cytosol] + ATP [cytosol] + L-Lysine [extracellular space] → ADP [cytosol] + Phosphate [cytosol] + L-Lysine [cytosol] + H+ [cytosol]
   Genes: MIM_RS09195 and MIM_RS14885 and MIM_RS06305 and MIM_RS02010

27. putrescine transport via ABC system (rxn05163_c0), EC 3.6.3.31
   H2O [cytosol] + ATP [cytosol] + Putrescine [extracellular space] → ADP [cytosol] + Phosphate [cytosol] + H+ [cytosol] + Putrescine [cytosol]
   Genes: MIM_RS04500 and MIM_RS20665 and MIM_RS18135 and MIM_RS07970 and MIM_RS19035 and MIM_RS20670 and MIM_RS18130 and MIM_RS07965 and MIM_RS20070 and MIM_RS20675 and MIM_RS05990 and MIM_RS07975 and MIM_RS20680 and MIM_RS01980

28. ATP phosphohydrolase (disaccharide-importing) (rxn05608_c0), EC 3.6.3.18
   H2O [cytosol] + ATP [cytosol] + Amylotriose [extracellular space] → ADP [cytosol] + Phosphate [cytosol] + H+ [cytosol] + Amylotriose [cytosol]
   Genes: MIM_RS07495 and MIM_RS07505 and MIM_RS17290

29. Fumarate transport via proton symport (2 H) (rxn10152_c0)
   2 H+ [extracellular space] + Fumarate [extracellular space] ⇌ 2 H+ [cytosol] + Fumarate [cytosol]
   Genes: MIM_RS04540

30. ATP phosphohydrolase (polar-amino-acid-importing) (rxn05152_c0), EC 3.6.3.21
   H2O [cytosol] + ATP [cytosol] + L-Aspartate [extracellular space] → ADP [cytosol] + Phosphate [cytosol] + L-Aspartate [cytosol] + H+ [cytosol]
   Genes: MIM_RS04405 and MIM_RS04740 and MIM_RS06420 and MIM_RS15810 and MIM_RS04735 and MIM_RS06425 and MIM_RS14230 and MIM_RS04400 and MIM_RS06410 and MIM_RS06415 and MIM_RS14225 and MIM_RS04395 and MIM_RS14220

31. Aspartate transport via proton symport (2 H) (rxn10151_c0)
   L-Aspartate [extracellular space] + 2 H+ [extracellular space] ⇌ L-Aspartate [cytosol] + 2 H+ [cytosol]
   Genes: MIM_RS04540

32. Maltose-ABC transport (rxn05170_c0), EC 3.6.3.18, 3.6.3.19, 3.A.1.1.-
   H2O [cytosol] + ATP [cytosol] + Maltose [extracellular space] → ADP [cytosol] + Phosphate [cytosol] + H+ [cytosol] + Maltose [cytosol]
   Genes: (MIM_RS07495 and MIM_RS17290) or MIM_RS07505

33. ATP phosphohydrolase (polar-amino-acid-importing) (rxn05146_c0), EC 3.6.3.21
   H2O [cytosol] + ATP [cytosol] + L-Glutamate [extracellular space] → ADP [cytosol] + Phosphate [cytosol] + L-Glutamate [cytosol] + H+ [cytosol]
   Genes: MIM_RS04405 and MIM_RS04740 and MIM_RS06420 and MIM_RS04735 and MIM_RS15810 and MIM_RS14230 and MIM_RS06425 and MIM_RS04400 and MIM_RS06410 and MIM_RS06415 and MIM_RS14225 and MIM_RS04395 and MIM_RS14220

34. Isethionate transport via ABC system (rxn05594_c0)
   H2O [cytosol] + ATP [cytosol] + Isethionate [extracellular space] → ADP [cytosol] + Phosphate [cytosol] + H+ [cytosol] + Isethionate [cytosol]
   Genes: MIM_RS18730 and MIM_RS00800 and MIM_RS08870 and MIM_RS17905 and MIM_RS00810 and MIM_RS00830 and MIM_RS00805 and MIM_RS18715 and MIM_RS02080 and MIM_RS17895 and MIM_RS00835 and MIM_RS00145 and MIM_RS18875 and MIM_RS18725 and MIM_RS18720 and MIM_RS18865 and MIM_RS02085 and MIM_RS17900 and MIM_RS00150 and MIM_RS03290

35. butanesulfonate transport via ABC system (rxn05512_c0)
   H2O [cytosol] + ATP [cytosol] + butanesulfonate [extracellular space] → ADP [cytosol] + Phosphate [cytosol] + H+ [cytosol] + butanesulfonate [cytosol]
   Genes: MIM_RS18730 and MIM_RS00800 and MIM_RS08870 and MIM_RS18715 and MIM_RS00810 and MIM_RS00830 and MIM_RS00805 and MIM_RS17905 and MIM_RS02080 and MIM_RS17895 and MIM_RS00835 and MIM_RS00145 and MIM_RS18875 and MIM_RS18725 and MIM_RS18720 and MIM_RS18865 and MIM_RS02085 and MIM_RS17900 and MIM_RS00150 and MIM_RS03290

36. Glycine betaine transport via ABC system (rxn05181_c0), EC 3.A.1.12.-
   H2O [cytosol] + ATP [cytosol] + BET [extracellular space] → ADP [cytosol] + Phosphate [cytosol] + H+ [cytosol] + BET [cytosol]
   Genes: (MIM_RS01370 and MIM_RS16105) or MIM_RS01380

37. Malate transport via proton symport (2 H) (rxn10153_c0)
   2 H+ [extracellular space] + L-Malate [extracellular space] ⇌ 2 H+ [cytosol] + L-Malate [cytosol]
   Genes: MIM_RS04540

38. nonpolar-amino-acid-transporting ATPase (rxn05165_c0), EC 3.6.3.22
   H2O [cytosol] + ATP [cytosol] + L-Proline [extracellular space] → ADP [cytosol] + Phosphate [cytosol] + H+ [cytosol] + L-Proline [cytosol]
   Genes: (MIM_RS01370 and MIM_RS16105) or MIM_RS01380

39. monosaccharide-transporting ATPase (rxn05160_c0), EC 3.6.3.17
   H2O [cytosol] + ATP [cytosol] + D-Ribose [extracellular space] → ADP [cytosol] + Phosphate [cytosol] + H+ [cytosol] + D-Ribose [cytosol]
   Genes: MIM_RS21035 and MIM_RS21020 and MIM_RS21025

40. sulfoacetate transport via ABC system (rxn05656_c0)
   H2O [cytosol] + ATP [cytosol] + Sulfoacetate [extracellular space] → ADP [cytosol] + Phosphate [cytosol] + H+ [cytosol] + Sulfoacetate [cytosol]
   Genes: MIM_RS18730 and MIM_RS00800 and MIM_RS17905 and MIM_RS18715 and MIM_RS00810 and MIM_RS00830 and MIM_RS08870 and MIM_RS00805 and MIM_RS00835 and MIM_RS17895 and MIM_RS02080 and MIM_RS00145 and MIM_RS18875 and MIM_RS18725 and MIM_RS18865 and MIM_RS18720 and MIM_RS02085 and MIM_RS17900 and MIM_RS00150 and MIM_RS03290

41. maltohexaose transport via ABC system (rxn10174_c0)
   H2O [cytosol] + ATP [cytosol] + Maltohexaose [extracellular space] → ADP [cytosol] + Phosphate [cytosol] + H+ [cytosol] + Maltohexaose [cytosol]
   Genes: MIM_RS07505 or (MIM_RS07495 and MIM_RS17290)

42. Cyanate transport via proton symport (rxn10132_c0)
   H+ [extracellular space] + Cyanate [extracellular space] ⇌ H+ [cytosol] + Cyanate [cytosol]
   Genes: MIM_RS00775

43. nonpolar-amino-acid-transporting ATPase (rxn05179_c0), EC 3.6.3.22
   H2O [cytosol] + ATP [cytosol] + L-Isoleucine [extracellular space] → ADP [cytosol] + Phosphate [cytosol] + H+ [cytosol] + L-Isoleucine [cytosol]
   Genes: (MIM_RS01060 and MIM_RS07375 and MIM_RS21060 and MIM_RS11895 and MIM_RS10065 and MIM_RS12705 and MIM_RS10630 and MIM_RS10900 and MIM_RS00630 and MIM_RS03665 and MIM_RS17200 and MIM_RS20780 and MIM_RS18770) or (MIM_RS21080 and MIM_RS10015 and MIM_RS01040) or (MIM_RS10910 and MIM_RS00620 and MIM_RS01050 and MIM_RS03655 and MIM_RS11885 and MIM_RS21070 and MIM_RS10055 and MIM_RS20765) or (MIM_RS21065 and MIM_RS10060 and MIM_RS11890 and MIM_RS10635 and MIM_RS00625 and MIM_RS20785 and MIM_RS03645 and MIM_RS10895 and MIM_RS18495 and MIM_RS12710 and MIM_RS01055 and MIM_RS07370) or (MIM_RS21075 and MIM_RS12715 and MIM_RS01045 and MIM_RS20770 and MIM_RS10645 and MIM_RS07360 and MIM_RS17210 and MIM_RS18485 and MIM_RS03650 and MIM_RS00615 and MIM_RS10050 and MIM_RS10905)

44. methanesulfonate transport via ABC system (rxn05621_c0)
   H2O [cytosol] + ATP [cytosol] + methanesulfonate [extracellular space] → ADP [cytosol] + Phosphate [cytosol] + H+ [cytosol] + methanesulfonate [cytosol]
   Genes: MIM_RS18730 and MIM_RS00800 and MIM_RS08870 and MIM_RS17905 and MIM_RS18715 and MIM_RS00830 and MIM_RS00805 and MIM_RS00810 and MIM_RS17895 and MIM_RS02080 and MIM_RS00835 and MIM_RS00145 and MIM_RS18875 and MIM_RS18725 and MIM_RS18720 and MIM_RS18865 and MIM_RS02085 and MIM_RS17900 and MIM_RS00150 and MIM_RS03290

45. ATP phosphohydrolase (polar-amino-acid-importing) (rxn05155_c0), EC 3.6.3.21, 7.4.2.1
   H2O [cytosol] + ATP [cytosol] + L-Glutamine [extracellular space] → ADP [cytosol] + Phosphate [cytosol] + L-Glutamine [cytosol] + H+ [cytosol]
   Genes: MIM_RS03790 and MIM_RS04835

46. nonpolar-amino-acid-transporting ATPase (rxn05168_c0), EC 3.6.3.22
   H2O [cytosol] + ATP [cytosol] + L-Valine [extracellular space] → ADP [cytosol] + Phosphate [cytosol] + H+ [cytosol] + L-Valine [cytosol]
   Genes: (MIM_RS01060 and MIM_RS07375 and MIM_RS21060 and MIM_RS11895 and MIM_RS10065 and MIM_RS12705 and MIM_RS10630 and MIM_RS10900 and MIM_RS00630 and MIM_RS03665 and MIM_RS17200 and MIM_RS20780 and MIM_RS18770) or (MIM_RS21080 and MIM_RS10015 and MIM_RS01040) or (MIM_RS10910 and MIM_RS00620 and MIM_RS01050 and MIM_RS03655 and MIM_RS11885 and MIM_RS21070 and MIM_RS10055 and MIM_RS20765) or (MIM_RS21065 and MIM_RS10060 and MIM_RS11890 and MIM_RS10635 and MIM_RS20785 and MIM_RS00625 and MIM_RS03645 and MIM_RS10895 and MIM_RS18495 and MIM_RS12710 and MIM_RS01055 and MIM_RS07370) or (MIM_RS21075 and MIM_RS12715 and MIM_RS01045 and MIM_RS10050 and MIM_RS10645 and MIM_RS20770 and MIM_RS07360 and MIM_RS17210 and MIM_RS03650 and MIM_RS00615 and MIM_RS18485 and MIM_RS10905)

47. manganese transport in via proton symport (rxn05618_c0), EC 2.A.55.-.-
   Mn2+ [extracellular space] + H+ [extracellular space] → Mn2+ [cytosol] + H+ [cytosol]

Genes: MIM_RS09195, MIM_RS14885, MIM_RS06305, MIM_RS02010, MIM_RS19565, MIM_RS11515, MIM_RS00320, MIM_RS10020, MIM_RS17305, MIM_RS10035, MIM_RS05975, MIM_RS10025, MIM_RS00315, MIM_RS10030, MIM_RS01060, MIM_RS07375, MIM_RS21060, MIM_RS11895, MIM_RS10065, MIM_RS12705, MIM_RS10630, MIM_RS10900, MIM_RS00630, MIM_RS03665, MIM_RS17200, MIM_RS20780, MIM_RS18770, MIM_RS21080, MIM_RS10015, MIM_RS01040, MIM_RS10910, MIM_RS00620, MIM_RS01050, MIM_RS03655, MIM_RS11885, MIM_RS21070, MIM_RS10055, MIM_RS20765, MIM_RS21065, MIM_RS10060, MIM_RS11890, MIM_RS10635, MIM_RS20785, MIM_RS00625, MIM_RS03645, MIM_RS10895, MIM_RS18495, MIM_RS12710, MIM_RS01055, MIM_RS07370, MIM_RS21075, MIM_RS12715, MIM_RS01045, MIM_RS20770, MIM_RS10645, MIM_RS07360, MIM_RS17210, MIM_RS18485, MIM_RS00615, MIM_RS03650, MIM_RS10050, MIM_RS10905, MIM_RS00230, MIM_RS00240, MIM_RS21145, MIM_RS21150, MIM_RS04540, MIM_RS04555, MIM_RS02015, MIM_RS14880, MIM_RS02025, MIM_RS04565, MIM_RS02020, MIM_RS14875, MIM_RS04560, MIM_RS18730, MIM_RS00800, MIM_RS17905, MIM_RS18715, MIM_RS00810, MIM_RS00830, MIM_RS08870, MIM_RS00805, MIM_RS00835, MIM_RS17895, MIM_RS02080, MIM_RS00145, MIM_RS18875, MIM_RS18725, MIM_RS18865, MIM_RS18720, MIM_RS02085, MIM_RS17900, MIM_RS00150, MIM_RS03290, MIM_RS00140, MIM_RS19395, MIM_RS02435, MIM_RS19400, MIM_RS02430, MIM_RS20470, MIM_RS02440, MIM_RS19390, MIM_RS19675, MIM_RS04500, MIM_RS18135, MIM_RS20680, MIM_RS07970, MIM_RS19035, MIM_RS20670, MIM_RS18130, MIM_RS01980, MIM_RS20070, MIM_RS20675, MIM_RS05990, MIM_RS07975, MIM_RS07965, MIM_RS20665, MIM_RS18560, MIM_RS07495, MIM_RS07505, MIM_RS17290, MIM_RS04405, MIM_RS04740, MIM_RS06420, MIM_RS15810, MIM_RS04735, MIM_RS06425, MIM_RS14230, MIM_RS04400, MIM_RS06410, MIM_RS06415, MIM_RS14225, MIM_RS04395, MIM_RS14220, MIM_RS01370, MIM_RS16105, MIM_RS01380, MIM_RS21035, MIM_RS21020, MIM_RS21025, MIM_RS00775, MIM_RS03790, MIM_RS04835